Alanine, aspartate and glutamate metabolism in Campylobacter jejuni (strain RM1221)
Subsystem of Path2Models BMID000000141950, a genome-scale metabolic model of Campylobacter jejuni (strain RM1221). It holds 23 reactions and 37 genes.
The model assigns no subsystems; reactions are grouped by the KEGG pathway of their KEGG reaction, so a group may be only a fragment of its pathway. Arrows are two-way because the pipeline did not curate directions.

1. 5-phosphoribosylamine:diphosphate phospho-alpha-D-ribosyltransferase (glutamate-amidating) (MNXR55597_i), EC 2.4.2.14
   H2O + L-glutamine zwitterion + 5-phosphoribosyl diphosphate <=> diphosphate(3-) + 5-phosphonato-D-ribosylaminium(1-) + L-glutamate  (intracellular)
   Genes: CJE0189 or MetaCyc_GJC0_194_MONOMER

2. hydrogen-carbonate:L-glutamine amido-ligase (ADP-forming, carbamate-phosphorylating) (MNXR33037_i), EC 6.3.5.5
   H2O + 2 ATP + L-glutamine zwitterion + bicarbonate <=> 2 H(+) + carbamoyl phosphate(2-) + 2 ADP + L-glutamate + phosphate  (intracellular)
   Genes: CJE0327 or CJE1667 or MetaCyc_GJC0_332_MONOMER or MetaCyc_GJC0_1697_MONOMER

3. carbamoyl-phosphate:L-aspartate carbamoyltransferase (MNXR856_i), EC 2.1.3.2
   H(+) + N-carbamoyl-L-aspartate(2-) + phosphate <=> carbamoyl phosphate(2-) + L-aspartate(1-)  (intracellular)
   Genes: CJE1241 or MetaCyc_GJC0_1267_MONOMER

4. IMP:L-aspartate ligase (GDP-forming) (MNXR54990_i), EC 6.3.4.4
   H(+) + IMP(2-) + L-aspartate(1-) + GTP <=> 2 H(+) + GDP(2-) + N(6)-(1,2-dicarboxylatoethyl)-AMP(4-) + phosphate  (intracellular)
   Genes: CJE1671 or MetaCyc_GJC0_1701_MONOMER

5. N6-(1,2-dicarboxyethyl)AMP AMP-lyase (fumarate-forming) (MNXR514_i), EC 4.3.2.2
   AMP + fumarate(2-) <=> N(6)-(1,2-dicarboxylatoethyl)-AMP(4-)  (intracellular)
   Genes: CJE0023 or CJE1582 or MetaCyc_GJC0_1205_MONOMER or MetaCyc_GJC0_22_MONOMER or MetaCyc_GJC0_1612_MONOMER

6. L-Asparagine amidohydrolase (MNXR842_i), EC 3.5.1.1, 3.5.1.38, 3.5.5.4
   NH4(+) + L-aspartate(1-) <=> L-asparagine zwitterion + H2O  (intracellular)
   Genes: CJE0029 or MetaCyc_GJC0_28_MONOMER

7. L-aspartate:ammonia ligase (AMP-forming) (MNXR844_i), EC 6.3.1.1, 6.3.5.4
   H(+) + diphosphate(3-) + AMP + L-asparagine zwitterion <=> NH4(+) + ATP + L-aspartate(1-)  (intracellular)
   Genes: CJE0029

8. L-Aspartate:2-oxoglutarate aminotransferase (MNXR32641_i), EC 2.6.1.1
   oxaloacetate + L-glutamate <=> 2-oxoglutarate + L-aspartate(1-)  (intracellular)
   Genes: CJE0853 or MetaCyc_GJC0_150_MONOMER or MetaCyc_GJC0_873_MONOMER

9. L-Glutamate:NADP+ oxidoreductase (transaminating) (MNXR31609_i), EC 1.4.1.13
   H(+) + 2-oxoglutarate + L-glutamine zwitterion + NADPH <=> NADP(+) + 2 L-glutamate  (intracellular)
   Genes: CJE0007 or CJE0008 or CJE0853 or MetaCyc_GJC0_7_MONOMER or MetaCyc_GJC0_8_MONOMER

10. L-glutamate:NAD+ oxidoreductase (transaminating) (MNXR31608_i), EC 1.4.1.14
   H(+) + NADH(2-) + 2-oxoglutarate + L-glutamine zwitterion <=> NAD(+) + 2 L-glutamate  (intracellular)
   Genes: CJE0007 or CJE0008 or CJE0853

11. L-Glutamate:ammonia ligase (ADP-forming) (MNXR32767_i), EC 6.3.1.2
   H(+) + L-glutamine zwitterion + ADP + phosphate <=> NH4(+) + ATP + L-glutamate  (intracellular)
   Genes: CJE0798 or MetaCyc_GJC0_813_MONOMER

12. (S)-1-pyrroline-5-carboxylate:NAD+ oxidoreductase (MNXR32068_i), EC 1.5.1.-, 1.5.1.12
   2 H2O + (S)-1-pyrroline-5-carboxylate + NAD(+) <=> H(+) + NADH(2-) + L-glutamate  (intracellular)
   Genes: CJE1676

13. (S)-1-pyrroline-5-carboxylate:NADP+ oxidoreductase (MNXR32829_i), EC 1.5.1.12
   2 H2O + (S)-1-pyrroline-5-carboxylate + NADP(+) <=> H(+) + NADPH + L-glutamate  (intracellular)
   Genes: CJE1676

14. L-glutamine:D-fructose-6-phosphate isomerase (deaminating) (MNXR37162_i), EC 2.6.1.16
   L-glutamine zwitterion + beta-D-fructofuranose 6-phosphate(2-) <=> 2-ammonio-2-deoxy-D-glucopyranose 6-phosphate(1-) + L-glutamate  (intracellular)
   Genes: CJE1558 or CJE1194 or MetaCyc_GJC0_1588_MONOMER

15. L-Glutamine amidohydrolase (MNXR32746_i), EC 1.4.1.13, 1.4.7.1, 3.5.1.2, 3.5.1.38, 4.3.3.6, 6.3.5.4, 6.3.5.5
   H2O + L-glutamine zwitterion <=> NH4(+) + L-glutamate  (intracellular)
   Genes: CJE0798 or MetaCyc_GJC0_7_MONOMER or MetaCyc_GJC0_8_MONOMER or MetaCyc_GJC0_332_MONOMER or MetaCyc_GJC0_1697_MONOMER

16. L-aspartate:L-glutamine amido-ligase (AMP-forming) (MNXR33036_i), EC 6.3.5.4
   H2O + ATP + L-glutamine zwitterion + L-aspartate(1-) <=> H(+) + diphosphate(3-) + AMP + L-asparagine zwitterion + L-glutamate  (intracellular)
   Genes: CJE0029 or CJE0007 or CJE0008

17. L-glutamate:NAD+ oxidoreductase (deaminating) (MNXR32818_i), EC 1.4.1.2, 1.4.1.3, 1.4.1.4
   H2O + NAD(+) + L-glutamate <=> H(+) + NADH(2-) + NH4(+) + 2-oxoglutarate  (intracellular)
   Genes: CJE0007 or CJE0008 or CJE0853

18. L-Glutamate:NADP+ oxidoreductase (deaminating) (MNXR33333_i), EC 1.4.1.13, 1.4.1.2, 1.4.1.3, 1.4.1.4
   H2O + NADP(+) + L-glutamate <=> H(+) + NH4(+) + 2-oxoglutarate + NADPH  (intracellular)
   Genes: CJE0007 or CJE0008 or CJE0853 or MetaCyc_GJC0_7_MONOMER or MetaCyc_GJC0_8_MONOMER

19. L-Alanine:2-oxoglutarate aminotransferase (MNXR32635_i), EC 2.6.1.2
   pyruvate + L-glutamate <=> 2-oxoglutarate + L-alanine zwitterion  (intracellular)
   Genes: CJE0853

20. L-Aspartate ammonia-lyase (MNXR869_i), EC 3.5.1.38, 4.3.1.1
   NH4(+) + fumarate(2-) <=> L-aspartate(1-)  (intracellular)
   Genes: CJE0082 or MetaCyc_GJC0_86_MONOMER

21. L-Citrulline:L-aspartate ligase (AMP-forming) (MNXR783_i), EC 6.3.4.5
   H(+) + diphosphate(3-) + AMP + (N(omega)-L-arginino)succinate(1-) <=> L-citrulline zwitterion + ATP + L-aspartate(1-)  (intracellular)
   Genes: CJE0767 or MetaCyc_GJC0_783_MONOMER

22. aspartate racemase (MNXR6487_i), EC 5.1.1.13
   D-aspartate(1-) <=> L-aspartate(1-)  (intracellular)
   Genes: MetaCyc_GJC0_84_MONOMER

23. 2-(Nomega-L-arginino)succinate arginine-lyase (fumarate-forming) (MNXR782_i), EC 4.3.2.1
   L-argininium(1+) + fumarate(2-) <=> (N(omega)-L-arginino)succinate(1-)  (intracellular)
   Genes: CJE1009 or MetaCyc_GJC0_1029_MONOMER

Genes: CJE0189, MetaCyc_GJC0_194_MONOMER, CJE0023, CJE1582, MetaCyc_GJC0_1205_MONOMER, MetaCyc_GJC0_22_MONOMER, MetaCyc_GJC0_1612_MONOMER, CJE1671, MetaCyc_GJC0_1701_MONOMER, CJE0327, CJE1667, MetaCyc_GJC0_332_MONOMER, MetaCyc_GJC0_1697_MONOMER, CJE1241, MetaCyc_GJC0_1267_MONOMER, CJE0029, MetaCyc_GJC0_28_MONOMER, CJE0853, MetaCyc_GJC0_150_MONOMER, MetaCyc_GJC0_873_MONOMER, CJE0767, MetaCyc_GJC0_783_MONOMER, CJE0082, MetaCyc_GJC0_86_MONOMER, CJE1009, MetaCyc_GJC0_1029_MONOMER, CJE0007, CJE0008, MetaCyc_GJC0_7_MONOMER, MetaCyc_GJC0_8_MONOMER, CJE0798, MetaCyc_GJC0_813_MONOMER, CJE1676, CJE1558, CJE1194, MetaCyc_GJC0_1588_MONOMER, MetaCyc_GJC0_84_MONOMER